56425.4 (emmamglass/ProbioticsAndWomensHealth): Purine metabolism
Organism: Mycobacterium bohemicum
81 reactions and 139 genes.
The model file names no subsystems; reactions are grouped by the subsystem or pathway that their identifiers have in BiGG, VMH, KEGG or MetaCyc, so a group may be only a fragment of its pathway.
The model names genes by KEGG entries, such as rhl:LPU83_pLPU83d0820. These are probably homologs, not this organism's own genes.

reaction | equation | compartment | EC | gene rule | PMID
rxn35429_c: Adenylate Cyclase, Nucleus | ATP => cAMP + PPi + H+ | cytosol | 4.6.1.1 | rhl:LPU83_pLPU83d0820 or rbm:TEF_07415 or spkc:KC8_06955 or mshg:MSG_03730 or pga:PGA1_c33620 or mmi:MMAR_4340 or sok:D0B54_20820 or noh:G5V57_28390 or ter:Tery_3412 or dal:Dalk_1281 or sand:H3309_03515 or msb:LJ00_18780 or tom:BWR18_03095 or aba:Acid345_2395 or mhib:MHIB_06320 or sok:D0B54_19505 or rca:Rcas_2253 or lep:Lepto7376_3062 or oxy:HCG48_15465 or mhad:B586_12665 or msa:Mycsm_03915 or mav:MAV_1220 or dey:HYN24_15435 or ssan:NX02_18145 or mav:MAV_1540 or sur:STAUR_4866 or lfs:HFV01_24045 or mmic:RN08_1798 or rpm:RSPPHO_00932 or mjl:Mjls_1514 or mter:4434518_01034 or lej:ETW24_18910 or mets:DK389_24730 or mxa:MXAN_3956 or bof:FQV39_14950 or emx:FKV68_21460 or nog:GKE62_09715 or mav:MAV_0518 or sil:SPO3455 | -
rxn35432_c: Adenosine 3',5'-Phosphate 5'-Nucleotidohydrolase, Nucleus | H2O + cAMP => AMP + H+ | cytosol | 3.1.4.17, 3.1.4.53 | nfa:NFA_6820 or gba:J421_5144 or shy:SHJG_2374 or fsy:FsymDg_3445 | -
rxn35443_c: Guanylate Cyclase, Nucleus | GTP => cGMP + PPi + H+ | cytosol | 4.6.1.1, 4.6.1.2 | rhl:LPU83_pLPU83d0820 or rbm:TEF_07415 or spkc:KC8_06955 or mshg:MSG_03730 or pga:PGA1_c33620 or mmi:MMAR_4340 or sok:D0B54_20820 or noh:G5V57_28390 or ter:Tery_3412 or dal:Dalk_1281 or sand:H3309_03515 or msb:LJ00_18780 or tom:BWR18_03095 or aba:Acid345_2395 or mhib:MHIB_06320 or sok:D0B54_19505 or rca:Rcas_2253 or lep:Lepto7376_3062 or oxy:HCG48_15465 or mhad:B586_12665 or msa:Mycsm_03915 or mav:MAV_1220 or dey:HYN24_15435 or ssan:NX02_18145 or mav:MAV_1540 or sur:STAUR_4866 or lfs:HFV01_24045 or mmic:RN08_1798 or rpm:RSPPHO_00932 or mjl:Mjls_1514 or mter:4434518_01034 or lej:ETW24_18910 or mets:DK389_24730 or mxa:MXAN_3956 or bof:FQV39_14950 or emx:FKV68_21460 or nog:GKE62_09715 or mav:MAV_0518 or sil:SPO3455 | -
rxn38233_c: 3.6.4.9-RXN | H2O + ATP => Phosphate + ADP + H+ | cytosol | 3.6.1.15, 3.6.1.3, 3.6.1.5 | fal:FRAAL0989 or dgo:DGo_PC0173 or mmi:MMAR_0231 or pzu:PHZ_c1472 or mana:MAMMFC1_02834 or pve:UC34_16825 or bue:BRPE67_BCDS16160 or ccup:BKK81_28115 or nga:Ngar_c22130 or mkn:MKAN_28595 or aaxa:NCTC10138_00241 or pspu:NA29_11090 or rrz:CS378_20640 or saf:SULAZ_1426 | -
rxn33568_c: GTP diphosphohydrolase (diphosphate-forming) | H2O + GTP => GMP + PPi + 2 H+ | cytosol | 3.6.1.19, 3.6.1.8 | gct:GC56T3_0826 or mav:MAV_1162 or mshg:MSG_03631 | -
rxn32176_c: Guanylate Kinase | ATP + H+ + GMP <=> ADP + GDP | cytosol | 2.7.4.8 | mpa:MAP_1123 or pvn:A7sIIA15_03470 | -
rxn30908_c: 5'-AMP nucleotidase | H2O + GMP <=> Phosphate + Guanosine | cytosol | 3.1.3.5 | bana:BARAN1_0251 | -
rxn15229_c: Guanosine ribohydrolase | H2O + Guanosine <=> Guanine + beta-D-Ribofuranose | cytosol | 3.2.2.1 | mhad:B586_18110 | -
rxn01446_c: Deoxyguanosine:orthophosphate ribosyltransferase | Guanine + deoxyribose-1-phosphate => Deoxyguanosine + Phosphate | cytosol | 2.4.2.1, 2.4.2.4 | mpa:MAP_3429 | -
rxn01352_c: dGTP triphosphohydrolase | H2O + dGTP <=> Deoxyguanosine + H+ + Triphosphate | cytosol | 3.1.5.1 | mmm:W7S_09495 | -
rxn30189_c: Purine Nucleoside Phosphorylase | Guanine + Ribose 1-phosphate => Guanosine + Phosphate | cytosol | 2.4.2.1, 2.4.2.15 | mpa:MAP_3429 | -
rxn32386_c: Diphosphate 5-Phospho-Alpha-D-Ribosyltransferase | PRPP + Guanine => PPi + H+ + GMP | cytosol | 2.4.2.22, 2.4.2.7, 2.4.2.8 | mpa:MAP_1046 or mpa:MAP_0439 or syf:Synpcc7942_2454 or mxe:MYXE_04530 | -
rxn37600_c: Inosinase | H2O + Inosine <=> HYXN + beta-D-Ribofuranose | cytosol | 3.2.2.1, 3.2.2.2 | mhad:B586_18110 | -
rxn32917_c: Hypoxanthine:Nad+ Oxidoreductase | HYXN + H2O + NAD <=> NADH + H+ + XAN | cytosol | 1.17.1.4 | amq:AMETH_3082 or sxi:SXIM_02180 | -
rxn31779_c: Xanthine Dehydrogenase | XAN + H2O + NAD <=> NADH + H+ + Urate | cytosol | 1.1.1.204, 1.17.1.4 | amq:AMETH_3082 or sxi:SXIM_02180 | -
rxn16356_c: Urate,Nadh:Oxygen Oxidoreductase (5-Hydroxyisourate Forming) | Urate + NADH + O2 + H+ => 5-Hydroxyisourate + H2O + NAD | cytosol | 1.14.13.113 | mid:MIP_06487 or gmr:GmarT_00540 or kgy:EHF36_08190 | -
rxn33382_c: Xanthosine:Orthophosphate Ribosyltransferase | XAN + Ribose 1-phosphate => Xanthosine + Phosphate | cytosol | 2.4.2.-, 2.4.2.1 | mpa:MAP_3429 | -
rxn32246_c: RXN0-363 | H2O + Xanthosine <=> D-Ribose + XAN | cytosol | 3.2.2.1, 3.2.2.8 | mhad:B586_18110 | -
rxn33365_c: Xmp:Pyrophosphate Phosphoribosyltransferase | PRPP + XAN => PPi + H+ + XMP | cytosol | 2.4.2.22, 2.4.2.8 | mpa:MAP_0439 or mxe:MYXE_04530 | -
rxn27944_c: IMP dehydrogenase | H2O + NAD + IMP <=> NADH + H+ + XMP | cytosol | 1.1.1.205 | mshg:MSG_01039 or myo:OEM_42580 or llu:AKJ09_10248 or ndp:E2C04_13630 or halr:EFA46_007560 or cau:Caur_0616 or mmal:CKJ54_12250 | -
rxn27919_c: Gmp Synthetase | ATP + NH3 + XMP => PPi + AMP + 3 H+ + GMP | cytosol | 6.3.4.1, 6.3.5.2 | mit:OCO_42140 | -
rxn38134_c: GMP synthase | H2O + ATP + L-Glutamine + XMP => PPi + AMP + L-Glutamate + 3 H+ + GMP | cytosol | 6.3.5.2 | mit:OCO_42140 | -
rxn33762_c: Xanthosine 5'-Phosphate Phosphohydrolase | H2O + XMP => Phosphate + Xanthosine | cytosol | 3.1.3.5 | bana:BARAN1_0251 | -
rxn01358_c: Inosine:Phosphate Alpha-D-Ribosyltransferase | HYXN + Ribose 1-phosphate => Inosine + Phosphate | cytosol | 2.4.2.1, 2.4.2.15 | mpa:MAP_3429 | -
rxn30907_c: 5'-AMP nucleotidase | H2O + IMP <=> Phosphate + Inosine | cytosol | 3.1.3.5, 3.1.3.99 | bana:BARAN1_0251 | -
rxn31942_c: Adenosine Deaminase | H2O + H+ + Adenosine <=> NH3 + Inosine | cytosol | 3.5.4.4 | mpa:MAP_3438c | -
rxn01985_c: Deoxyinosine:orthophosphate ribosyltransferase | HYXN + deoxyribose-1-phosphate => Deoxyinosine + Phosphate | cytosol | 2.4.2.1, 2.4.2.4 | mpa:MAP_3429 | -
rxn32204_c: Deoxyadenosine Aminohydrolase | H2O + H+ + Deoxyadenosine <=> NH3 + Deoxyinosine | cytosol | 3.5.4.4 | mpa:MAP_3438c | -
rxn32969_c: Hypoxanthine Phosphoribosyltransferase | PRPP + HYXN => PPi + H+ + IMP | cytosol | 2.4.2.8 | mpa:MAP_0439 or mxe:MYXE_04530 | -
rxn27686_c: ADENYLOSUCCINATE-SYNTHASE-RXN | GTP + L-Aspartate + IMP => Adenylosuccinate + Phosphate + GDP + 2 H+ | cytosol | 6.3.4.4 | mit:OCO_46880 | -
rxn27708_c: 6-N-(1,2-dicarboxyethyl)AMP AMP-lyase | Adenylosuccinate <=> AMP + Fumarate | cytosol | 4.3.2.2 | mfj:MFLOJ_41950 | -
rxn35698_c: 6-N-(1,2-Dicarboxyethyl)Amp Amp-Lyase | SAICAR <=> Fumarate + AICAR | cytosol | 4.3.2.2 | mfj:MFLOJ_41950 | -
rxn27692_c: 10-Formyltetrahydrofolate:5'-phosphoribosyl-5-amino-4- | 10-Formyltetrahydrofolate + AICAR <=> FAICAR + Tetrahydrofolate | cytosol | 2.1.2.3 | mao:MAP4_2957 | -
rxn32750_c: Phosphoribosylglycinamide Formyltransferase | 10-Formyltetrahydrofolate + GAR <=> H+ + Tetrahydrofolate + N-Formyl-GAR | cytosol | 2.1.2.2 | mpa:MAP_0902 or mid:MIP_07090 | -
rxn32174_c: Phosphoribosylformylglycinamidine Synthase | N-Formyl-GAR + H2O + ATP + L-Glutamine => 5'-Phosphoribosylformylglycinamidine + ADP + Phosphate + L-Glutamate + H+ | cytosol | 6.3.5.3 | taci:TDSAC_1210 or hco:LOKO_01542 or opr:Ocepr_0685 | -
rxn32851_c: Phosphoribosylformylglycinamidine Cyclo-Ligase | ATP + 5'-Phosphoribosylformylglycinamidine <=> AIR + ADP + Phosphate + H+ | cytosol | 6.3.3.1 | mpa:MAP_0639 | -
rxn05114_c: 5-Amino-1-(5-Phospho-D-Ribosyl)Imidazole:Carbon-Dioxide Ligase (Adp-Forming) | ATP + H2CO3 + AIR => 5-phosphoribosyl-5-carboxyaminoimidazole + ADP + Phosphate + 2 H+ | cytosol | 6.3.4.18 | mavi:RC58_01850 | -
rxn30710_c: IMP 1,2-hydrolase (decyclizing) | FAICAR => H2O + IMP | cytosol | 2.1.2.3, 3.5.4.10 | mao:MAP4_2957 | -
rxn37586_c: N-Ribosyladenine Ribohydrolase | H2O + Adenosine <=> Adenine + beta-D-Ribofuranose | cytosol | 3.2.2.1, 3.2.2.7 | mhad:B586_18110 | -
rxn30188_c: Purine Nucleoside Phosphorylase | Phosphate + Adenosine <=> Adenine + Ribose 1-phosphate | cytosol | 2.4.2.1 | mpa:MAP_3429 | -
rxn01859_c: Deoxyadenosine:orthophosphate ribosyltransferase | Adenine + deoxyribose-1-phosphate => Deoxyadenosine + Phosphate | cytosol | 2.4.2.1 | mpa:MAP_3429 | -
rxn38024_c: ADENPRIBOSYLTRAN-RXN | PRPP + Adenine => PPi + AMP + H+ | cytosol | 2.4.2.7, 2.4.2.8 | mpa:MAP_1046 or mpa:MAP_0439 or syf:Synpcc7942_2454 or mxe:MYXE_04530 | -
rxn33490_c: Sulfate Adenylyltransferase | APS + PPi => Sulfate + ATP | cytosol | 2.7.7.4 | mno:Mnod_1799 or mhad:B586_08005 or pcay:FRD00_13355 or brc:BCCGELA001_32535 or dex:HWD60_19045 or myn:MyAD_03765 or mmal:CKJ54_05990 or nde:NIDE0411 or xau:Xaut_1400 or maqu:Maq22A_c18930 or mmal:CKJ54_06475 | -
rxn30429_c: 2'-Deoxyguanosine 5'-diphosphate:oxidized-thioredoxin | GDP + trdrd <=> dGDP + H2O + trdox | cytosol | 1.17.4.1 | mkr:MKOR_38700 or mavi:RC58_03400 or mshg:MSG_01504 or pzi:CWO85_01355 or nno:NONO_c67650 or mkn:MKAN_16710 | -
rxn32939_c: Dgmp Phosphotransferase | ATP + H+ + dGMP <=> ADP + dGDP | cytosol | 2.7.4.12, 2.7.4.8 | mpa:MAP_1123 or pvn:A7sIIA15_03470 | -
rxn35430_c: dATP:pyruvate O2-phosphotransferase | Phosphoenolpyruvate + H+ + dGDP <=> Pyruvate + dGTP | cytosol | 2.7.1.40 | mlp:MLM_2537 or mjl:Mjls_0371 or mit:OCO_30120 | -
rxn35442_c: GTP:pyruvate 2-O-phosphotransferase | GDP + Phosphoenolpyruvate + H+ <=> Pyruvate + GTP | cytosol | 2.7.1.40 | mlp:MLM_2537 or mjl:Mjls_0371 or mit:OCO_30120 | -
rxn35439_c: dATP:pyruvate 2-O-phosphotransferase | Phosphoenolpyruvate + H+ + dADP <=> dATP + Pyruvate | cytosol | 2.7.1.40 | mlp:MLM_2537 or mjl:Mjls_0371 or mit:OCO_30120 | -
rxn31847_c: Dadp Phosphotransferase | ATP + dADP <=> ADP + dATP | cytosol | 2.7.4.6 | mkn:MKAN_05350 | -
rxn32974_c: 2'-Deoxyguanosine 5'-triphosphate diphosphohydrolase | dGTP + H2O => dGMP + PPi + 2 H+ | cytosol | 3.6.1.-, 3.6.1.19 | gct:GC56T3_0826 or mav:MAV_1162 or mshg:MSG_03631 | -
rxn32378_c: 2'-Deoxyguanosine 5'-monophosphate phosphohydrolase | H2O + dGMP => Phosphate + Deoxyguanosine | cytosol | 3.1.3.5 | bana:BARAN1_0251 | -
rxn33383_c: Dgdp Phosphotransferase | ATP + dGDP <=> ADP + dGTP | cytosol | 2.7.4.6 | mkn:MKAN_05350 | -
rxn30428_c: 2'-Deoxyadenosine 5'-diphosphate:oxidized-thioredoxin | ADP + trdrd <=> dADP + H2O + trdox | cytosol | 1.17.4.1 | mkr:MKOR_38700 or mavi:RC58_03400 or mshg:MSG_01504 or pzi:CWO85_01355 or nno:NONO_c67650 or mkn:MKAN_16710 | -
rxn32473_c: Atp:Damp Phosphotransferase | ATP + H+ + dAMP <=> ADP + dADP | cytosol | 2.7.4.11, 2.7.4.3 | mir:OCQ_44350 | -
rxn32842_c: Ureidoglycine Aminohydrolase | Ureidoglycine + H2O => Ureidoglycolate + NH3 | cytosol | 3.5.3.-, 3.5.3.26 | mchi:AN480_10060 | -
rxn33193_c: Gtp Diphosphokinase | ATP + GTP <=> Guanosine 5'-triphosphate,3'-diphosphate + AMP + 2 H+ | cytosol | 2.7.6.5 | mpa:MAP_1047 | -
rxn33412_c: Guanosine-5'-Triphosphate,3'-Diphosphate Pyrophosphatase | H2O + Guanosine 5'-triphosphate,3'-diphosphate => Phosphate + H+ + Guanosine 3',5'-bis(diphosphate) | cytosol | 3.6.1.11, 3.6.1.40 | ckp:ckrop_0553 or myo:OEM_10790 or mfj:MFLOJ_27590 | -
rxn33062_c: Guanosine-3',5'-bis(diphosphate) 3'-pyrophosphohydrolase | Guanosine 3',5'-bis(diphosphate) + H2O => PPi + GDP | cytosol | 3.1.7.2 | mpa:MAP_1047 or fsu:Fisuc_1202 | -
rxn02020_c: P1,P4-Bis(5'-nucleosyl)-tetraphosphate nucleotidohydrolase | XppppX + H2O => H+ + XMP + XTP | cytosol | 3.6.1.17 | fmr:Fuma_04506 or tth:TT_C1859 | -
rxn01962_c: XTP pyrophosphohydrolase | XTP + H2O => XMP + PPi + 2 H+ | cytosol | 3.6.1.-, 3.6.1.19, 3.6.1.66 | gct:GC56T3_0826 or mav:MAV_1162 or mshg:MSG_03631 | -
rxn32324_c: Bis(5'-Nucleosyl)-Tetraphosphatase (Asymmetrical) | GppppG + H2O => GTP + H+ + GMP | cytosol | 3.6.1.17 | fmr:Fuma_04506 or tth:TT_C1859 | -
rxn35431_c: APS:ATP adenylyltransferase | ATP + APS => Sulfate + H+ + AppppA | cytosol | 2.7.7.53 | mfj:MFLOJ_13130 or mdu:MDUV_43190 or salo:EF888_12865 or mmal:CKJ54_13250 | -
rxn00133_c: P1,P4-Bis(5'-Adenosyl)-Tetraphosphate Adenylohydrolase | AppppA + H2O <=> ATP + AMP + H+ | cytosol | 3.6.1.17, 3.6.1.61 | fmr:Fuma_04506 or tth:TT_C1859 | -
rxn35428_c: ADP:ATP adenylyltransferase | ATP + ADP => Phosphate + H+ + AppppA | cytosol | 2.7.7.53 | mfj:MFLOJ_13130 or mdu:MDUV_43190 or salo:EF888_12865 or mmal:CKJ54_13250 | -
rxn28560_c: Adp-Ribose Pyrophosphatase | ADPribose + H2O => AMP + 2 H+ + ribose-5-phosphate | cytosol | 3.6.1.-, 3.6.1.13, 3.6.1.21 | nal:B005_4391 or sals:SLNWT_0596 or mta:Moth_1504 | -
rxn27688_c: Adenylylsulfate Kinase | ATP + APS <=> 3-phosphoadenylylsulfate + ADP + H+ | cytosol | 2.7.1.25 | pcay:FRD00_13355 or mmal:CKJ54_05985 or brc:BCCGELA001_32535 or dex:HWD60_19045 or myn:MyAD_03765 or nde:NIDE0411 or xau:Xaut_1400 or mmal:CKJ54_06475 | -
rxn03039_c: 1-(5'-Phosphoribosyl)-5-Amino-4-Imidazolecarboxamide:Pyrophosphate Phosphoribosyltransferase | 5-Amino-4-imidazolecarboxyamide + PRPP => AICAR + PPi + H+ | cytosol | 2.4.2.7 | mpa:MAP_1046 or syf:Synpcc7942_2454 | -
rxn31973_c: 5'-Nucleotidase | H2O + AMP => Phosphate + Adenosine | cytosol | 3.1.3.5 | bana:BARAN1_0251 | -
rxn38020_c: ADENOSINE-KINASE-RXN | ATP + Adenosine => ADP + AMP + H+ | cytosol | 2.7.1.20, 2.7.1.74 | mkn:MKAN_02920 | -
rxn33474_c: 2'-Deoxyadenosine 5'-monophosphate phosphohydrolase | dAMP + H2O => Phosphate + Deoxyadenosine | cytosol | 3.1.3.5 | bana:BARAN1_0251 | -
rxn37546_c: Phosphoribosylaminoimidazole-Succinocarboxamide Synthetase | 5'-Phosphoribosyl-4-carboxy-5-aminoimidazole + ATP + L-Aspartate => SAICAR + ADP + Phosphate + 2 H+ | cytosol | 6.3.2.6 | mfj:MFLOJ_41980 or pra:PALO_01055 | -
rxn28100_c: Glutamine Ribosylpyrophosphate 5-Phosphate Amidotransferase | H2O + L-Glutamine + PRPP => PPi + L-Glutamate + H+ + 5-Phosphoribosylamine | cytosol | 2.4.2.14 | mavi:RC58_16020 | -
rxn27916_c: Phosphoribosylglycinamide Synthetase | Glycine + 5-Phosphoribosylamine + ATP => GAR + ADP + Phosphate + H+ | cytosol | 6.3.4.13 | mtw:CQW49_04980 or mfj:MFLOJ_41900 | -
rxn05115_c: 5-carboxyamino-1-(5-phospho-D-ribosyl)imidazole carboxymutase | 5'-Phosphoribosyl-4-carboxy-5-aminoimidazole => H+ + 5-phosphoribosyl-5-carboxyaminoimidazole | cytosol | 5.4.99.18 | mshg:MSG_01161 | -
rxn33573_c: ATP:IDP phosphotransferase | ATP + IDP <=> ADP + ITP | cytosol | 2.7.4.6 | mkn:MKAN_05350 | -
rxn32148_c: Inosine 5'-triphosphate pyrophosphohydrolase | ITP + H2O => IMP + PPi + 2 H+ | cytosol | 3.6.1.-, 3.6.1.19, 3.6.1.8 | gct:GC56T3_0826 or mav:MAV_1162 or mshg:MSG_03631 | -
rxn14393_c: ATP:ADP phosphatransferase | => | several | - | mkn:MKAN_05350 | - Closed in the default model.
rxn33024_c: Gdp Phosphotransferase | ATP + GDP <=> ADP + GTP | cytosol | 2.7.4.6 | mkn:MKAN_05350 | -
rxn02517_c: Atp:Didp Phosphotransferase | dIDP + ATP <=> dITP + ADP | cytosol | 2.7.4.6 | mkn:MKAN_05350 | -
rxn02518_c: 2'-Deoxyinosine-5'-triphosphate pyrophosphohydrolase | dITP + H2O => dIMP + PPi + 2 H+ | cytosol | 3.6.1.-, 3.6.1.19 | gct:GC56T3_0826 or mav:MAV_1162 or mshg:MSG_03631 | -
rxn27685_c: Adenylokinase | ATP + AMP + H+ <=> 2 ADP | cytosol | 2.7.4.3 | mir:OCQ_44350 | -